Model Exported from COBRA Toolbox (hongzhonglu/yeast_GEM_multi_omics_analysis): Steroid biosynthesis
Organism: Saccharomyces cerevisiae S288C
33 reactions and 19 genes.

1. acyl-CoA:sterol acyltransferase (oleoyl-CoA:ergosterol), ER membrane (r_0127)
   oleoyl-CoA + ergosterol → CoA + ergosteryl oleate  (cytoplasm)
   Genes: ARE1 or ARE2
   Note: rxnDirection curated (PR #227)

2. C-s24 sterol reductase (r_0244)
   ergosta-5,7,22,24(28)-tetraen-3beta-ol + H+ + NADPH → ergosterol + NADP(+)  (cytoplasm)
   Genes: ERG4

3. lanosterol synthase (r_0698)
   (S)-2,3-epoxysqualene → lanosterol  (cytoplasm)
   Genes: ERG7

4. cytochrome P450 lanosterol 14-alpha-demethylase (NADP) (r_0317)
   2 H+ + lanosterol + 3 NADPH + 3 oxygen → 4,4-dimethyl-5alpha-cholesta-8,14,24-trien-3beta-ol + formate + 4 H2O + 3 NADP(+)  (cytoplasm)
   Genes: ERG11 and NCP1

5. C-14 sterol reductase (r_0231)
   4,4-dimethyl-5alpha-cholesta-8,14,24-trien-3beta-ol + H+ + NADPH → 14-demethyllanosterol + NADP(+)  (cytoplasm)
   Genes: ERG24

6. C-4 sterol methyl oxidase (4,4-dimethylzymosterol) (r_0241)
   14-demethyllanosterol + 5 H+ + 3 oxygen + 6 Ferrocytochrome b5 → 4beta-methylzymosterol-4alpha-carboxylic acid + 4 H2O + 6 Ferricytochrome b5  (cytoplasm)
   Genes: ERG25
   Note: model.S(601,217) curated (PR #222)

7. C-3 sterol dehydrogenase (4-methylzymosterol) (r_0235)
   4beta-methylzymosterol-4alpha-carboxylic acid + NAD → 3-dehydro-4-methylzymosterol + CO2 + NADH  (cytoplasm)
   Genes: ERG26
   Note: model.S(601,211) curated (PR #222)

8. C-3 sterol keto reductase (4-methylzymosterol) (r_0236)
   3-dehydro-4-methylzymosterol + H+ + NADPH → 4alpha-methylzymosterol + NADP(+)  (cytoplasm)
   Genes: ERG27

9. C-4 methyl sterol oxidase (r_0238)
   4alpha-methylzymosterol + H+ + NADPH + oxygen → H2O + NADP(+) + zymosterol intermediate 1a  (cytoplasm)
   Genes: ERG25

10. C-3 sterol dehydrogenase (r_0234)
   NADP(+) + zymosterol intermediate 1c → CO2 + NADPH + zymosterol intermediate 2  (cytoplasm)
   Genes: ERG26
   Note: model.S(601,210) curated (PR #222)

11. C-3 sterol keto reductase (zymosterol) (r_0237)
   H+ + NADPH + zymosterol intermediate 2 → NADP(+) + zymosterol  (cytoplasm)
   Genes: ERG27

12. S-adenosyl-methionine delta-24-sterol-c-methyltransferase (r_0986)
   S-adenosyl-L-methionine + zymosterol → fecosterol + H+ + S-adenosyl-L-homocysteine  (cytoplasm)
   Genes: ERG6

13. C-8 sterol isomerase (r_0243)
   fecosterol → episterol  (cytoplasm)
   Genes: ERG2

14. C-5 sterol desaturase (r_0242)
   episterol + H+ + NADPH + oxygen → ergosta-5,7,24(28)-trien-3beta-ol + 2 H2O + NADP(+)  (cytoplasm)
   Genes: ERG3

15. C-22 sterol desaturase (NADP) (r_0233)
   ergosta-5,7,24(28)-trien-3beta-ol + H+ + NADPH + oxygen → ergosta-5,7,22,24(28)-tetraen-3beta-ol + 2 H2O + NADP(+)  (cytoplasm)
   Genes: ERG5

16. cholestenol delta-isomerase, lumped reaction (r_1682)
   oxygen + S-adenosyl-L-methionine + zymosterol → ergosta-5,7,22,24(28)-tetraen-3beta-ol + H+ + 2 H2O + S-adenosyl-L-homocysteine  (cytoplasm)

17. C-4 methyl sterol oxidase (r_0239)
   H+ + NADPH + oxygen + zymosterol intermediate 1a → 2 H2O + NADP(+) + zymosterol intermediate 1b  (cytoplasm)
   Genes: ERG25

18. C-4 methyl sterol oxidase (r_0240)
   NADPH + oxygen + zymosterol intermediate 1b → H2O + NADP(+) + zymosterol intermediate 1c  (cytoplasm)
   Genes: ERG25
   Note: model.S(601,216) curated (PR #222)

19. squalene epoxidase (NAD) (r_1010)
   H+ + NADH + oxygen + squalene → (S)-2,3-epoxysqualene + H2O + NAD  (cytoplasm)
   Genes: ERG1

20. squalene epoxidase (NADP) (r_1011)
   H+ + NADPH + oxygen + squalene → (S)-2,3-epoxysqualene + H2O + NADP(+)  (cytoplasm)
   Genes: ERG1

21. squalene synthase (r_1012)
   2 farnesyl diphosphate + H+ + NADPH → 2 diphosphate + NADP(+) + squalene  (cytoplasm)
   Genes: ERG9

22. ergosteryl ester hydrolase (16:1), lipid particle (r_3252)
   ergosteryl palmitoleate + H2O → ergosterol + H+ + palmitoleate  (cytoplasm)
   Genes: TGL1 or YEH1

23. ergosteryl ester hydrolase (18:1), lipid particle (r_3253)
   H2O + ergosteryl oleate → ergosterol + H+ + oleate  (cytoplasm)
   Genes: TGL1 or YEH1

24. episteryl ester hydrolase (16:1), lipid particle (r_3254)
   H2O + episteryl palmitoleate → H+ + palmitoleate + episterol  (cytoplasm)
   Genes: YEH1

25. episteryl ester hydrolase (18:1), lipid particle (r_3255)
   H2O + episteryl oleate → H+ + oleate + episterol  (cytoplasm)
   Genes: YEH1

26. fecosteryl ester hydrolase (16:1), lipid particle (r_3256)
   H2O + fecosteryl palmitoleate → fecosterol + H+ + palmitoleate  (cytoplasm)
   Genes: YEH1

27. fecosteryl ester hydrolase (18:1), lipid particle (r_3257)
   H2O + fecosteryl oleate → fecosterol + H+ + oleate  (cytoplasm)
   Genes: YEH1

28. lanosteryl ester hydrolase (16:1), lipid particle (r_3258)
   H2O + lanosteryl palmitoleate → H+ + palmitoleate + lanosterol  (cytoplasm)
   Genes: YEH1

29. lanosteryl ester hydrolase (18:1), lipid particle (r_3259)
   H2O + lanosteryl oleate → H+ + oleate + lanosterol  (cytoplasm)
   Genes: YEH1

30. zymosteryl ester hydrolase (16:1), lipid particle (r_3260)
   H2O + zymosteryl palmitoleate → H+ + zymosterol + palmitoleate  (cytoplasm)
   Genes: YEH1

31. zymosteryl ester hydrolase (18:1), lipid particle (r_3261)
   H2O + zymosteryl oleate → H+ + zymosterol + oleate  (cytoplasm)
   Genes: YEH1

32. zymosteryl ester hydrolase (16:1), cell envelope (r_3262)
   H2O + zymosteryl palmitoleate → H+ + zymosterol + palmitoleate  (cytoplasm)
   Genes: YEH2

33. zymosteryl ester hydrolase (18:1), cell envelope (r_3263)
   H2O + zymosteryl oleate → H+ + zymosterol + oleate  (cytoplasm)
   Genes: YEH2

Genes: ARE1, ARE2, ERG24, ERG5, ERG26, ERG27, ERG25, ERG3, ERG2, ERG4, ERG11, NCP1, ERG7, ERG6, ERG1, ERG9, TGL1, YEH1, YEH2